Model Exported from COBRA Toolbox (emilpaulitz/PCM): MetaCyc:Rubisco shunt
Organism: an organism or community that the file does not name
20 reactions and 15 genes.

- Adenosine 5-diphosphate + Phosphoenolpyruvate + H+, proton + 0.00453322 prot_G00300 + 0.00471225 prot_G00753 → Adenosine 5-triphosphate + Pyruvate in the chloroplast. Pyr kinase (EC 2.7.1.40), encoded by ATBla_1_1G38960 and ATBla_1_3G32200.
- Adenosine 5-triphosphate + Ribulose 5-phosphate + 0.0168559 prot_G00380 → Adenosine 5-diphosphate + H+, proton + Ribulose 1,5-bisphosphate in the chloroplast. Ru5P kinase (EC 2.7.1.19), encoded by ATBla_1_1G38600.
- Adenosine 5-diphosphate + Phosphoenolpyruvate + H+, proton + 0.00471225 prot_G00753 + 0.00459929 prot_G01276 → Adenosine 5-triphosphate + Pyruvate in the chloroplast. Pyr kinase (EC 2.7.1.40), encoded by ATBla_1_3G32200 and ATBla_1_5G51680.
- 2 H+, proton + Xylulose 5-phosphate + Erythrose 4-phosphate + 0.173234 prot_G00418 → D-Fructose 6-phosphate + Glyceraldehyde 3-phosphate in the chloroplast. D-Fructose 6-phosphate:D-glyceraldehyde-3-phosphate glycolaldehyde transferase (reversible) (EC 2.2.1.1), encoded by ATBla_1_2G44520.
- D-Fructose 6-phosphate + Glyceraldehyde 3-phosphate + 0.173234 prot_G00418 → 2 H+, proton + Xylulose 5-phosphate + Erythrose 4-phosphate in the chloroplast. D-Fructose 6-phosphate:D-glyceraldehyde-3-phosphate glycolaldehyde transferase (EC 2.2.1.1), encoded by ATBla_1_2G44520.
- 2 H+, proton + Xylulose 5-phosphate + Erythrose 4-phosphate + 0.173354 prot_G00911 → D-Fructose 6-phosphate + Glyceraldehyde 3-phosphate in the chloroplast. D-Fructose 6-phosphate:D-glyceraldehyde-3-phosphate glycolaldehyde transferase (reversible) (EC 2.2.1.1), encoded by ATBla_1_3G55910.
- D-Fructose 6-phosphate + Glyceraldehyde 3-phosphate + 0.173354 prot_G00911 → 2 H+, proton + Xylulose 5-phosphate + Erythrose 4-phosphate in the chloroplast. D-Fructose 6-phosphate:D-glyceraldehyde-3-phosphate glycolaldehyde transferase (EC 2.2.1.1), encoded by ATBla_1_3G55910.
- 2 H+, proton + Glyceraldehyde 3-phosphate + Sedoheptulose 7-phosphate + 0.849979 prot_G01232 → D-Fructose 6-phosphate + Erythrose 4-phosphate in the chloroplast. sedoheptulose-7-phosphate:D-glyceraldehyde-3-phosphate glyceronetransferase (EC 2.2.1.2), encoded by ATBla_1_5G21330.
- D-Fructose 6-phosphate + Erythrose 4-phosphate + 0.495503 prot_G01232 → 2 H+, proton + Glyceraldehyde 3-phosphate + Sedoheptulose 7-phosphate in the chloroplast. sedoheptulose-7-phosphate:D-glyceraldehyde-3-phosphate glyceronetransferase (reversible) (EC 2.2.1.2), encoded by ATBla_1_5G21330.
- Xylulose 5-phosphate + 0.000975235 prot_G01252 → Ribulose 5-phosphate in the chloroplast. D-Ribulose-5-phosphate 3-epimerase (reversible) (EC 5.1.3.1), encoded by ATBla_1_5G60130.
- Ribulose 5-phosphate + 0.000975235 prot_G01252 → Xylulose 5-phosphate in the chloroplast. D-Ribulose-5-phosphate 3-epimerase (EC 5.1.3.1), encoded by ATBla_1_5G60130.
- H2O, water + Ribulose 1,5-bisphosphate + CO2, carbon dioxide + 1.14905 prot_G00076 + 3.58774 prot_O03042 → 2 H+, proton + 2 3-Phosphoglycerate + rubisco carboxylation/oxygenation constraint in the chloroplast. RuBisCO (EC 4.1.1.39), encoded by ATBla_1_1G59590 and AtCg00490.
- 3-Phosphoglycerate + 0.0163716 prot_G00356 → 2-Phosphoglycerate in the chloroplast. D-phosphoglycerate 2,3-phosphomutase (reversible) (EC 5.4.2.11, 5.4.2.12), encoded by ATBla_1_1G30590.
- 2-Phosphoglycerate + 0.0517645 prot_G00248 → H2O, water + Phosphoenolpyruvate in the chloroplast. 2-phospho-D-glycerate hydro-lyase (phosphoenolpyruvate-forming) (EC 4.2.1.11), encoded by ATBla_1_1G66160.
- H2O, water + Phosphoenolpyruvate + 0.349452 prot_G00248 → 2-Phosphoglycerate in the chloroplast. 2-phospho-D-glycerate hydro-lyase (phosphoenolpyruvate-forming) (reversible) (EC 4.2.1.11), encoded by ATBla_1_1G66160.
- 2-Phosphoglycerate + 0.00271155 prot_G00356 → 3-Phosphoglycerate in the chloroplast. D-phosphoglycerate 2,3-phosphomutase (EC 5.4.2.11, 5.4.2.12), encoded by ATBla_1_1G30590.
- 3-Phosphoglycerate + 0.016358 prot_G00200 → 2-Phosphoglycerate in the chloroplast. D-phosphoglycerate 2,3-phosphomutase (reversible) (EC 5.4.2.11, 5.4.2.12), encoded by ATBla_1_1G69920.
- 2-Phosphoglycerate + 0.00270929 prot_G00200 → 3-Phosphoglycerate in the chloroplast. D-phosphoglycerate 2,3-phosphomutase (EC 5.4.2.11, 5.4.2.12), encoded by ATBla_1_1G69920.
- H2O, water + Ribulose 1,5-bisphosphate + CO2, carbon dioxide + 1.15244 prot_G01498 + 3.58774 prot_O03042 → 2 H+, proton + 2 3-Phosphoglycerate + rubisco carboxylation/oxygenation constraint in the chloroplast. RuBisCO (EC 4.1.1.39), encoded by ATBla_1_5G37930 and AtCg00490.
- H2O, water + Ribulose 1,5-bisphosphate + CO2, carbon dioxide + 1.15352 prot_G01352 + 3.58774 prot_O03042 → 2 H+, proton + 2 3-Phosphoglycerate + rubisco carboxylation/oxygenation constraint in the chloroplast. RuBisCO (EC 4.1.1.39), encoded by ATBla_1_5G37940 and AtCg00490.